Cell wall biosynthesis in Pseudomonas putida DOT T1E
Subsystem of AGORA2 Pseudomonas putida DOT T1E, a genome-scale metabolic model of Pseudomonas putida DOT T1E, version 2.01. It holds 33 reactions and 22 genes.
Reactions are grouped by the subsystem they have in other AGORA2 strains.

- Ethanolamine => Acetaldehyde + Ammonium in the cytoplasm. Ethanolamine ammonia-lyase (EC 4.3.1.7), encoded by T1E_RS22950 or T1E_RS22945. Rhea 15316; KEGG R00749; MetaNetX MNXR97968.
- Acetyl-CoA + D-Glucosamine 1-phosphate => N-Acetyl-D-glucosamine 1-phosphate + CoA + H+ in the cytoplasm. glucosamine-1-phosphate N-acetyltransferase (EC 2.3.1.157), encoded by 1196325.3.3890_5_4.peg. MetaNetX MNXR2417.
- ATP + Ammonium + Undecaprenyl-diphospho-N-acetylmuramoyl-(N-acetylglucosamine)-L-alanyl-D-glutamyl-L-lysyl-D-alanyl-D-alanine => ADP + H+ + phosphate + Undecaprenyl-diphospho-N-acetylmuramoyl-(N-acetylglucosamine)-L-alanyl-D-glutaminyl-L-lysyl-D-alanyl-D-alanine in the cytoplasm. glutamine synthetase (uaaAgld) (EC 6.3.1.2), encoded by T1E_RS10530 or T1E_RS00915. MetaNetX MNXR83019.
- Glycerol 3-phosphate + fa6coa,Iso-C16:0 CoA Isohexadecanoyl-CoA <=> 1-hexadecanoyl-sn-glycerol 3-phosphate + CoA in the cytoplasm. Hexadecanoyl(palmitoyl)-glycerol-3-phosphate O-acyltransferase, encoded by T1E_RS24430 or (T1E_RS11075 and T1E_RS06645). MetaNetX MNXR80496.
- D-Glucosamine 1-phosphate <=> D-Glucosamine 6-phosphate in the cytoplasm. phosphoglucosamine mutase (EC 5.4.2.10), encoded by 1196325.3.646_3.peg. MetaNetX MNXR4183.
- Glycerol 3-phosphate + Stearoyl-CoA (n-C18:0CoA) => 1-octadecanoyl-sn-glycerol 3-phosphate + CoA in the cytoplasm. Stearoyl-glycerol-3-phosphate O-acyltransferase, encoded by T1E_RS24430 or (T1E_RS11075 and T1E_RS06645). MetaNetX MNXR92341.
- Glycerol 3-phosphate + Tetradecanoyl-CoA (n-C14:0CoA) <=> 1-tetradecanoyl-sn-glycerol 3-phosphate + CoA in the cytoplasm. Tetradecanoyl-CoA(myristoyl)-glycerol-3-phosphate O-acyltransferase, encoded by T1E_RS24430 or (T1E_RS06645 and T1E_RS11075). MetaNetX MNXR28660.
- dTDP-4-dehydro-6-deoxy-alpha-D-glucose(2-) => dTDP-4-dehydro-6-deoxy-L-mannose(2-) in the cytoplasm. DTDP-4-Dehydrorhamnose 3, 5-Epimerase (EC 5.1.3.13), encoded by T1E_RS15440 or T1E_RS12750. MetaNetX MNXR74752.
- Myristoyllipoteichoic acid (n=24), linked, unsubstituted + 24 UDP-N-acetyl-alpha-D-glucosamine(2-) <=> 24 H+ + Myristoyllipoteichoic acid (n=24), linked, N-acetyl-D-glucosamine + 24 UDP in the cytoplasm. myristoyl-lipoteichoic acid synthesis (n=24), linked, N-acetylglucosamine substituted (EC 2.7.8.-), encoded by T1E_RS15585. MetaNetX MNXR67455.
- Palmitoyllipoteichoic acid (n=24), linked, unsubstituted + 24 UDP-N-acetyl-alpha-D-glucosamine(2-) <=> 24 H+ + Palmitoyllipoteichoic acid (n=24), linked, N-acetyl-D-glucosamine + 24 UDP in the cytoplasm. palmitoyl-lipoteichoic acid synthesis (n=24), linked, N-acetylglucosamine substituted (EC 2.7.8.-), encoded by T1E_RS15585. MetaNetX MNXR67454.
- Stearoyllipoteichoic acid (n=24), linked, unsubstituted + 24 UDP-N-acetyl-alpha-D-glucosamine(2-) <=> 24 H+ + Stearoyllipoteichoic acid (n=24), linked, N-acetyl-D-glucosamine + 24 UDP in the cytoplasm. stearoyl-lipoteichoic acid synthesis (n=24), linked, N-acetylglucosamine substituted (EC 2.7.8.-), encoded by T1E_RS15585. MetaNetX MNXR67456.
- Anteisopentadecanoyllipoteichoic acid (n=24), linked, unsubstituted + 24 UDP-N-acetyl-alpha-D-glucosamine(2-) <=> Anteisopentadecanoyllipoteichoic acid (n=24), linked, N-acetyl-D-glucosamine + 24 H+ + 24 UDP in the cytoplasm. anteisopentadecanoyl-lipoteichoic acid synthesis (n=24), linked, N-acetylglucosamine substituted (EC 2.7.8.-), encoded by T1E_RS15585. MetaNetX MNXR67461.
- Anteisoheptadecanoyllipoteichoic acid (n=24), linked, unsubstituted + 24 UDP-N-acetyl-alpha-D-glucosamine(2-) <=> Anteisoheptadecanoyllipoteichoic acid (n=24), linked, N-acetyl-D-glucosamine + 24 H+ + 24 UDP in the cytoplasm. anteisoheptadecanoyl-lipoteichoic acid synthesis (n=24), linked, N-acetylglucosamine substituted (EC 2.7.8.-), encoded by T1E_RS15585. MetaNetX MNXR67458.
- Isotetradecanoyllipoteichoic acid (n=24), linked, unsubstituted + 24 UDP-N-acetyl-alpha-D-glucosamine(2-) <=> 24 H+ + Isotetradecanoyllipoteichoic acid (n=24), linked, N-acetyl-D-glucosamine + 24 UDP in the cytoplasm. isotetradecanoyl-lipoteichoic acid synthesis (n=24), linked, N-acetylglucosamine substituted (EC 2.7.8.-), encoded by T1E_RS15585. MetaNetX MNXR67459.
- Isopentadecanoyllipoteichoic acid (n=24), linked, unsubstituted + 24 UDP-N-acetyl-alpha-D-glucosamine(2-) <=> 24 H+ + Isopentadecanoyllipoteichoic acid (n=24), linked, N-acetyl-D-glucosamine + 24 UDP in the cytoplasm. isopentadecanoyl-lipoteichoic acid synthesis (n=24), linked, N-acetylglucosamine substituted (EC 2.7.8.-), encoded by T1E_RS15585. MetaNetX MNXR67460.
- Isohexadecanoyllipoteichoic acid (n=24), linked, unsubstituted + 24 UDP-N-acetyl-alpha-D-glucosamine(2-) <=> 24 H+ + Isohexadecanoyllipoteichoic acid (n=24), linked, N-acetyl-D-glucosamine + 24 UDP in the cytoplasm. isohexadecanoyl-lipoteichoic acid synthesis (n=24), linked, N-acetylglucosamine substituted (EC 2.7.8.-), encoded by T1E_RS15585. MetaNetX MNXR67462.
- Isoheptadecanoyllipoteichoic acid (n=24), linked, unsubstituted + 24 UDP-N-acetyl-alpha-D-glucosamine(2-) <=> 24 H+ + Isoheptadecanoyllipoteichoic acid (n=24), linked, N-acetyl-D-glucosamine + 24 UDP in the cytoplasm. isoheptadecanoyl-lipoteichoic acid synthesis (n=24), linked, N-acetylglucosamine substituted (EC 2.7.8.-), encoded by T1E_RS15585. MetaNetX MNXR67457.
- H+ + NADPH + UDP-N-acetyl-3-O-(1-carboxyvinyl)-D-glucosamine => NADP+ + UDP-N-acetylmuramate in the cytoplasm. UDP-N-acetylenolpyruvoylglucosamine reductase (EC 1.1.1.158), encoded by T1E_RS06195. MetaNetX MNXR55988.
- L-alanine + ATP + UDP-N-acetylmuramate => ADP + H+ + phosphate + UDP-N-acetylmuramoyl-L-alanine in the cytoplasm. UDP-N-acetylmuramoyl-L-alanine synthetase (EC 6.3.2.8), encoded by T1E_RS22110. MetaNetX MNXR55986.
- ATP + D-Glutamate + UDP-N-acetylmuramoyl-L-alanine => ADP + H+ + phosphate + UDP-N-acetylmuramoyl-L-alanyl-D-glutamate in the cytoplasm. UDP-N-acetylmuramoyl-L-alanyl-D-glutamate synthetase (EC 6.3.2.9), encoded by T1E_RS22095. MetaNetX MNXR5205.
- meso-2,6-Diaminoheptanedioate + ATP + UDP-N-acetylmuramoyl-L-alanyl-D-glutamate => ADP + H+ + phosphate + UDP-N-acetylmuramoyl-L-alanyl-D-gamma-glutamyl-meso-2,6-diaminopimelate in the cytoplasm. UDP-N-acetylmuramoyl-L-alanyl-D-glutamyl-meso-2,6-diaminopimelate synthetase (EC 6.3.2.13), encoded by T1E_RS22080. MetaNetX MNXR5186.
- D-Alanyl-D-alanine + ATP + UDP-N-acetylmuramoyl-L-alanyl-D-gamma-glutamyl-meso-2,6-diaminopimelate => ADP + H+ + phosphate + UDP-N-acetylmuramoyl-L-alanyl-D-glutamyl-meso-2,6-diaminopimeloyl-D-alanyl-D-alanine in the cytoplasm. UDP-N-acetylmuramoyl-L-alanyl-D-glutamyl-meso-2,6-diaminopimeloyl-D-alanyl-D-alanine synthetase (EC 6.3.2.15), no gene assigned. MetaNetX MNXR5251.
- Undecaprenyl phosphate + UDP-N-acetylmuramoyl-L-alanyl-D-glutamyl-meso-2,6-diaminopimeloyl-D-alanyl-D-alanine => Undecaprenyl-diphospho-N-acetylmuramoyl-L-alanyl-D-glutamyl-meso-2,6-diaminopimeloyl-D-alanyl-D-alanine + UMP in the cytoplasm. phospho-N-acetylmuramoyl-pentapeptide-transferase (meso-2,6-diaminopimelate) (EC 2.7.8.13), encoded by T1E_RS22090. MetaNetX MNXR4101.
- UDP-N-acetyl-alpha-D-glucosamine(2-) + Undecaprenyl-diphospho-N-acetylmuramoyl-L-alanyl-D-glutamyl-meso-2,6-diaminopimeloyl-D-alanyl-D-alanine => H+ + Undecaprenyl-diphospho-N-acetylmuramoyl-(N-acetylglucosamine)-L-ala-D-glu-meso-2,6-diaminopimeloyl-D-ala-D-ala + UDP in the cytoplasm. UDP-N-acetylglucosamine-N-acetylmuramyl-(pentapeptide)pyrophosphoryl-undecaprenol N-acetylglucosamine transferase (EC 2.4.1.227), encoded by T1E_RS22105. MetaNetX MNXR55985.
- ATP + Ammonium + Undecaprenyl-diphospho-N-acetylmuramoyl-(N-acetylglucosamine)-L-ala-D-glu-meso-2,6-diaminopimeloyl-D-ala-D-ala => ADP + H+ + phosphate + Undecaprenyl-diphospho-N-acetylmuramoyl-(N-acetylglucosamine)-L-alanyl-D-glutaminyl-meso-2,6-diaminopimeloyl-D-alanyl-D-alanine in the cytoplasm. glutamine synthetase (uaagmda) (EC 6.3.1.2), encoded by T1E_RS10530 or T1E_RS00915. MetaNetX MNXR83021.
- Peptidoglycan polymer (n-1 subunits) + H+ + Undecaprenyl-diphospho-N-acetylmuramoyl-(N-acetylglucosamine)-L-ala-D-glu-meso-2,6-diaminopimeloyl-D-ala-D-ala => Peptidoglycan polymer (n subunits) + CO2 + Undecaprenyl diphosphate in the cytoplasm. Peptidoglycan subunit synthesis, encoded by T1E_RS10900. MetaNetX MNXR67415.
- H2O + Undecaprenyl diphosphate => H+ + phosphate + Undecaprenyl phosphate in the cytoplasm. undecaprenyl-diphosphatase (EC 3.6.1.27), encoded by T1E_RS23025. MetaNetX MNXR55989.
- UDP-N-acetyl-alpha-D-glucosamine(2-) + Undecaprenyl phosphate => UMP + Undecaprenyl diphospho N-acetyl-glucosamine in the cytoplasm. UDP-N-acetylglucosamine:undecaprenylphosphate N-acetylglucosamine -1-phosphate transferase (EC 2.7.8.33), encoded by T1E_RS15585. MetaNetX MNXR81467.
- UDP-N-acetylmuramoyl-L-alanyl-gamma-D-glutamyl-L-lysyl-D-alanyl-D-alanine + Undecaprenyl phosphate => Undecaprenyl-diphospho-N-acetylmuramoyl-L-alanyl-gamma-D-glutamyl-L-lysyl-D-alanyl-D-alanine + UMP in the cytoplasm. phospho-N-acetylmuramoyl-pentapeptide-transferase (gamma-glutamate) (EC 2.7.8.13), encoded by T1E_RS22090. MetaNetX MNXR55822.
- Undecaprenyl-diphospho-N-acetylmuramoyl-L-alanyl-gamma-D-glutamyl-L-lysyl-D-alanyl-D-alanine + UDP-N-acetyl-alpha-D-glucosamine(2-) => H+ + Undecaprenyl-diphospho-N-acetylmuramoyl-(N-acetylglucosamine)-L-alanyl-gamma-D-glutamyl-L-lysyl-D-alanyl-D-alanine + UDP in the cytoplasm. UDP-N-acetylglucosamine-N-acetylmuramyl-(pentapeptide)pyrophosphoryl-undecaprenol N-acetylglucosamine transferase (EC 2.4.1.227), encoded by T1E_RS22105. MetaNetX MNXR55984.
- ATP + Ammonium + Undecaprenyl-diphospho-N-acetylmuramoyl-(N-acetylglucosamine)-L-alanyl-gamma-D-glutamyl-L-lysyl-D-alanyl-D-alanine => ADP + H+ + phosphate + Undecaprenyl-diphospho-N-acetylmuramoyl-(N-acetylglucosamine)-L-alanyl-D-isoglutaminyl-L-lysyl-D-alanyl-D-alanine in the cytoplasm. glutamine synthetase (uaaGgla) (EC 6.3.1.2), encoded by T1E_RS00915 or T1E_RS10530. MetaNetX MNXR83020.
- Farnesyl diphosphate + 8 Isopentenyl diphosphate => 8 Diphosphate + Undecaprenyl diphosphate in the cytoplasm. Undecaprenyl diphosphate synthase (EC 2.5.1.31), encoded by T1E_RS13100. MetaNetX MNXR55990.
- 2-Octaprenyl-6-methoxy-1,4-benzoquinone + S-Adenosyl-L-methionine => 2-Octaprenyl-3-methyl-6-methoxy-1,4-benzoquinone + S-Adenosyl-L-homocysteine + H+ in the cytoplasm. URFGTT (EC 2.1.1.-), encoded by 1196325.3.5628_13.peg. MetaNetX MNXR56039.